Cyclopropane Fatty Acid (CFA) Biosynthesis (SMP0350731, PW356520)

Organism: Escherichia coli O26:H11 str. 11368
Category: Metabolite Pathway / Metabolic
Propagated by homology from SMP0002121

Description:
Cyclopropane fatty acids (CFA) are synthesized by the modification of an unsaturated bond of acyl chains of phospholipid bilayers by methylenation via cyclopropane fatty acyl phospholipid synthase. CFA phospholipid synthase is a unique enzyme in that it acts on the nonpolar part of the phospholipids. The bond that is modified is about nine to eleven carbon atoms from the glycerol backbone. S-adenosyl-L-methionine donates a methylene group to the cis double bond of the unsaturated fatty acid. CFA synthase acts on phosphatidylethanolamine, phosphatidylglycerol and phosphatidylcholine. Cyclopropane fatty acids in the cytoplasmic membrane protect cells from ethanol, high osmotic pressure and other environmental stressors.

References:
PMID 1445840, PMID 9097039, PMID 9278503